Pentose phosphate pathway in an organism or community that the file does not name
Subsystem of iCZ843_M_2 (abzuniga22/gem3), a genome-scale metabolic model of an organism or community that the file does not name. It holds 12 reactions and 11 genes.
The model file names no subsystems; reactions are grouped by the subsystem or pathway that their identifiers have in BiGG, VMH, KEGG or MetaCyc, so a group may be only a fragment of its pathway.

- H2O + Sedoheptulose 1,7-bisphosphate -> Phosphate + Sedoheptulose 7-phosphate in the chloroplast. sedoheptulose-bisphosphatase (EC 3.1.3.11, 3.1.3.37), encoded by maker_Scaffold_106-snap-gene-0.69.
- D-glyceraldehyde 3-phosphate + Sedoheptulose 7-phosphate <-> D-Erythrose 4-phosphate + beta-D-Fructose 6-phosphate in the chloroplast. transaldolase (EC 2.2.1.2), encoded by genemark_Scaffold_185-abinit-gene-0.3.
- alpha-D-glucose 6 phosphate <-> beta-D-glucose 6-phosphate in the cytoplasm. Glucose-6-phosphate isomerase (EC 5.1.3.15, 5.3.1.9), encoded by maker_Scaffold_1569-augustus-gene-0.34.
- beta-D-glucose 6-phosphate + NADP+ -> 6-phospho-D-glucono-1,5-lactone + H+ + NADPH in the cytoplasm. glucose-6-phosphate-1-dehydrogenase (g6p-B) (EC 1.1.1.363, 1.1.1.49), encoded by maker_Scaffold_992-augustus-gene-0.151.
- alpha-D-glucose 6 phosphate + NADP+ -> 6-phospho-D-glucono-1,5-lactone + H+ + NADPH in the cytoplasm. glucose-6-phosphate-1-dehydrogenase (g6p-A) (EC 1.1.1.49), encoded by maker_Scaffold_992-augustus-gene-0.151.
- alpha-D-glucose 6 phosphate + NADP+ -> 6-phospho-D-glucono-1,5-lactone + H+ + NADPH in the chloroplast. glucose 6-phosphate dehydrogenase (g6p-A) (EC 1.1.1.49), encoded by maker_Scaffold_2075-augustus-gene-0.31. Closed in the default model.
- 6-phospho-D-glucono-1,5-lactone + H2O -> 6-Phospho-D-gluconate + H+ in the chloroplast. 6-phosphogluconolactonase (EC 3.1.1.31), encoded by maker_Scaffold_54-augustus-gene-0.210.
- 6-Phospho-D-gluconate + NADP+ -> CO2 + NADPH + D-Ribulose 5-phosphate in the chloroplast. 6-phosphogluconate dehydrogenase (EC 1.1.1.351, 1.1.1.44), encoded by augustus_masked_Scaffold_38-abinit-gene-0.2.
- beta-D-glucose 6-phosphate + NADP+ -> 6-phospho-D-glucono-1,5-lactone + H+ + NADPH in the chloroplast. glucose 6-phosphate dehydrogenase (g6p-B) (EC 1.1.1.363, 1.1.1.49), encoded by maker_Scaffold_2075-augustus-gene-0.31. Closed in the default model.
- ATP + D-Gluconate -> 6-Phospho-D-gluconate + ADP + H+ in the chloroplast. Gluconokinase (EC 2.7.1.12), encoded by augustus_masked_Scaffold_2722-abinit-gene-0.0.
- alpha-D-Ribose 1-phosphate <-> alpha-D-Ribose 5-phosphate in the chloroplast. Phosphopentosemutase (EC 5.4.2, 5.4.2.2, 5.4.2.7), encoded by maker_Scaffold_1137-snap-gene-0.128.
- ATP + alpha-D-Ribose 5-phosphate <-> AMP + H+ + 5-Phospho-alpha-D-ribose 1-diphosphate in the chloroplast. Ribose-phosphate diphosphokinase, chloroplast (EC 2.7.6.1), encoded by (genemark_Scaffold_593-abinit-gene-0.22) or (genemark_Scaffold_565-abinit-gene-0.15).